# Cardiolipin Biosynthesis CL(15:1(11Z)/15:1(9Z)/16:1(11Z)/22:1(9Z)) (SMP0011099, PW011957)

Organism: Saccharomyces cerevisiae
Category: Metabolite Pathway / Metabolic

## Reactions and transport
1. Hydrogen Ion + Glycerone phosphate + NADPH => NADP + Glycerol 3-phosphate
2. (2E)-Hexadecenoyl-CoA + Glycerol 3-phosphate => Coenzyme A + 1-palmitoylglycerol 3-phosphate; catalysed by Glycerol-3-phosphate O-acyltransferase (GPT2, SCT1)
3. Palmityl-CoA + 1-palmitoylglycerol 3-phosphate => Coenzyme A + PA(15:1(11Z)/15:1(9Z)); catalysed by oleoyl-CoA: lysophosphatidate acyltransferase (LOA1, ALE1, TGL4, SLC1, TGL5)
4. Transport: PA(15:1(11Z)/15:1(9Z)) [Endoplasmic Reticulum] => PA(15:1(11Z)/15:1(9Z)) [Mitochondrial Outer Membrane]; transporter: ERMES COMPLEX (MMM1, MDM12, MDM10, MDM34)
5. Transport: PA(15:1(11Z)/15:1(9Z)) [Mitochondrial Outer Membrane] => PA(15:1(11Z)/15:1(9Z)) [Inner Membrane]; transporter: Ups1/Mdm35p heterodimer (UPS1, MDM35)
6. Cytidine triphosphate + PA(15:1(11Z)/15:1(9Z)) + Hydrogen Ion => CDP-DG(15:1(11Z)/15:1(9Z)) + Pyrophosphate; catalysed by Phosphatidate cytidylyltransferase (CDS1, TAM41); EC 2.7.7.41
7. CDP-DG(15:1(11Z)/15:1(9Z)) + Glycerol 3-phosphate => Cytidine monophosphate + Hydrogen Ion + PGP(15:1(11Z)/15:1(9Z)); catalysed by CDP-diacylglycerol--glycerol-3-phosphate 3-phosphatidyltransferase (PGS1); EC 2.7.8.5
8. Water + PGP(15:1(11Z)/15:1(9Z)) => PG(15:1(11Z)/15:1(9Z)) + Phosphate; catalysed by Phosphatidylglycerophosphatase GEP4, mitochondrial (GEP4); EC 3.1.3.27
9. PG(15:1(11Z)/15:1(9Z)) + CDP-DG(16:1(11Z)/22:1(9Z)) => Cytidine monophosphate + Hydrogen Ion + CL(15:1(11Z)/15:1(9Z)/16:1(11Z)/22:1(9Z)); catalysed by Cardiolipin synthase (CMP-forming) (CRD1); EC 2.7.8.41
10. CL(15:1(11Z)/15:1(9Z)/16:1(11Z)/22:1(9Z)) => CL(15:1(11Z)/15:1(9Z)/16:1(11Z)/22:1(9Z)) (the change is not specified)
11. CL(15:1(11Z)/15:1(9Z)/16:1(11Z)/22:1(9Z)) => 1-MLCL(0:0/16:0/16:0/16:0); catalysed by lipase Cldp1 (CENPK1137D_3078)
12. 1-MLCL(0:0/16:0/16:0/16:0) => 2-MLCL(16:0/16:0/16:0/0:0)
13. 2-MLCL(16:0/16:0/16:0/0:0) => 2-MLCL(16:0/16:0/16:0/0:0) (the change is not specified)
14. 2-MLCL(16:0/16:0/16:0/0:0) => CL(15:1(11Z)/15:1(9Z)/16:1(11Z)/22:1(9Z)); catalysed by transacylase Taz1p (CENPK1137D_1833)

## Proteins
Glycerol-3-phosphate O-acyltransferase 2 (GPT2, P36148); Glycerol-3-phosphate O-acyltransferase 1 (SCT1, P32784); acyl-CoA:lyso-phospholipid acyltransferase (ALE1, Q08548); Probable 1-acyl-sn-glycerol-3-phosphate acyltransferase (SLC1, P33333); Lipase 4 (TGL4, P36165); Lysophosphatidic acid:oleoyl-CoA acyltransferase 1 (LOA1, Q06508); Lipase 5 (TGL5, Q12043); CDP-diacylglycerol--glycerol-3-phosphate 3-phosphatidyltransferase (PGS1, P25578); Phosphatidate cytidylyltransferase, mitochondrial (TAM41, P53230); Phosphatidylglycerophosphatase GEP4, mitochondrial (GEP4, P38812); Protein UPS1, mitochondrial (UPS1, Q05776); Mitochondrial distribution and morphology protein 34 (MDM34, P53083); Phosphatidate cytidylyltransferase (CDS1, P38221); Mitochondrial distribution and morphology protein 35 (MDM35, O60200); Maintenance of mitochondrial morphology protein 1 (MMM1, P41800); Mitochondrial distribution and morphology protein 10 (MDM10, P18409); Mitochondrial distribution and morphology protein 12 (MDM12, Q92328); Cardiolipin synthase (CMP-forming) (CRD1, Q07560); lipase Cldp1 (CENPK1137D_3078, N1P9W4); transacylase Taz1p (CENPK1137D_1833, N1NWI7)

## Metabolites
(2E)-Hexadecenoyl-CoA; 1-MLCL(0:0/16:0/16:0/16:0); 1-palmitoylglycerol 3-phosphate; 2-MLCL(16:0/16:0/16:0/0:0); CDP-DG(15:1(11Z)/15:1(9Z)); CDP-DG(16:1(11Z)/22:1(9Z)); CL(15:1(11Z)/15:1(9Z)/16:1(11Z)/22:1(9Z)); Coenzyme A; Cytidine monophosphate; Cytidine triphosphate; Glycerol 3-phosphate; Glycerone phosphate; Hydrogen Ion; NADP; NADPH; PA(15:1(11Z)/15:1(9Z)); PG(15:1(11Z)/15:1(9Z)); PGP(15:1(11Z)/15:1(9Z)); Palmityl-CoA; Phosphate; Pyrophosphate; Water

## Summary
The biosynthesis of cardiolipin (CL) begins in the endoplasmic reticulum. Glycerone phosphate interacts with an NADPH resulting in the release of NADP and glycerol 3-phosphate. Glycerol 3-phosphate reacts with glycerol-3-phosphate O-acyltransferase resulting in the release of 1-acyl-sn-glycerol 3-phosphate (lysophosphatidic acid or LysoPA). The resulting compound reacts with an acyl-CoA via lysophosphatidate acyltransferase, resulting in the release of a phosphatidic acid (PA or 1,2-diacyl-sn-glycerol 3-phosphate). Phosphatidic acid is transported to the mitochondrial outer membrane. Once in, it gets transported into the mitochondrial inner membrane. The phosphatidic acid reacts with cytidine triphosphate through a phosphatidate cytidyltransferase resulting in the release of a CDP-diacylglycerol (CDP-DG). The resulting compound reacts with a glycerol 3-phosphate through a CDP-diacylglycerol-glycerol-3-phosphate 3-phosphatidyltransferase resulting in the release of cytidine monophosphate and phosphatidylglycerophosphate (PGP). PGP reacts with phosphatidylglycerophosphatase GEP4 resulting in the release of phosphatidylglycerol (PG). PG reacts with a CDP-DG through a cardiolipin synthase resulting in the release of CL and cytidine monophosphate. Cardiolipin remodelling begins with the removal of an acyl chain to form 1-monolysocardiolipin (1-MLCL) via the lipase Cld1p. This is followed by the enzyme Taz1p transferring an acyl chain from a phospholipid (e.g. phosphatidylcholine) to reform cardiolipin.

## References
PMID 8196651, PMID 7961476, PMID 15210723, PMID 7476212, PMID 8789261, PMID 9169874, PMID 11544256, PMID 8196765, PMID 24374639, PMID 7608137, PMID 1332308, PMID 8972579, PMID 8203164